Glycerolipid metabolism in an organism or community that the file does not name
Subsystem of iCTH669 (maranasgroup/ctRBA), a genome-scale metabolic model of an organism or community that the file does not name. It holds 4 reactions and 4 genes.
The model file names no subsystems; reactions are grouped by the subsystem or pathway that their identifiers have in BiGG, VMH, KEGG or MetaCyc, so a group may be only a fragment of its pathway.

1. UDPglucose:1,2-diacylglycerol 3-D-glucosyltransferase, EC 2.4.1.157
   0.001 1 2 Diacyl sn glycerol c + UDP glucose c -> 0.001 monoglucosyldiglycerol + H plus c + UDP_c  (cytosol)
   Genes: GenBank_Monogalactosyldiacylglycerol_synthase_Clo1313_0728

2. D-Glyceraldehyde dehydrogenase, EC 1.2.1.3
   D Glyceraldehyde c + H2O_c + NAD_c <-> Glycerate_c + 2 H plus c + NADH_c  (cytosol)
   Genes: GenBank_Aldehyde_Dehydrogenase_Clo1313_2911

3. 1,3-propanediol dehydrogenase (NADPH), EC 1.1.1.202
   3 Hydroxypropanal c + H plus c + NADPH_c -> 1 3 Propanediol c + NADP_c  (cytosol)
   Genes: GenBank_iron__containing_alcohol_dehydrogenase_Clo1313_1798

4. Glycerol dehydratase, EC 4.2.1.30
   Glycerol_c -> 3 Hydroxypropanal c + H2O_c  (cytosol)
   Genes: GPR_unknown